Histidine metabolism in [Ruminococcus] sp. 2789STDY5608794 & sp. 2789STDY5834890 / Firmicutes bacterium CAG:56 (metagenomic species pangenome msp_0164)
Subsystem of Gut microbiome atlas model msp_0164, a genome-scale metabolic model of [Ruminococcus] sp. 2789STDY5608794 & sp. 2789STDY5834890 / Firmicutes bacterium CAG:56 (metagenomic species pangenome msp_0164). It holds 17 reactions.
The model file names no subsystems; reactions are grouped by the subsystem or pathway that their identifiers have in BiGG, VMH, KEGG or MetaCyc, so a group may be only a fragment of its pathway.

1. 1-(5-Phospho-D-ribosyl)-ATP:pyrophosphate phosphoribosyl-transferase (rxn00789), EC 2.4.2.17
   ATP + PRPP → PPi + Phosphoribosyl-ATP  (cytosol)

2. Phosphoribosyl-ATP pyrophosphohydrolase (rxn02834), EC 3.6.1.31
   H2O + Phosphoribosyl-ATP → PPi + Phosphoribosyl-AMP  (cytosol)

3. 1-(5-phospho-D-ribosyl)-AMP 1,6-hydrolase (rxn02835), EC 3.5.4.19
   H2O + Phosphoribosyl-AMP ⇌ phosphoribosylformiminoaicar-phosphate  (cytosol)

4. N-(5'-Phospho-D-ribosylformimino)-5-amino-1- (rxn03175), EC 5.3.1.16
   phosphoribosylformiminoaicar-phosphate ⇌ phosphoribulosylformimino-AICAR-phosphate  (cytosol)

5. Imidazole-glycerol-3-phosphate synthase (rxn03135), EC 2.4.2.-, 4.1.3.-, 4.3.2.10
   L-Glutamine + phosphoribulosylformimino-AICAR-phosphate → L-Glutamate + H+ + D-erythro-imidazol-glycerol-phosphate + AICAR  (cytosol)

6. 5-Formiminotetrahydrofolate:L-glutamate N-formiminotransferase (rxn01641), EC 2.1.2.5
   L-Glutamate + 5-Formiminotetrahydrofolate ⇌ Tetrahydrofolate + N-Formimino-L-glutamate  (cytosol)

7. 5-Amino-2-oxopentanoate:2-oxoglutarate aminotransferase (rxn02320), EC 2.6.1.9
   2-Oxoglutarate + L-histidinol-phosphate ⇌ L-Glutamate + imidazole acetol-phosphate  (cytosol)

8. D-erythro-1-(Imidazol-4-yl)glycerol 3-phosphate hydro-lyase (rxn02473), EC 4.2.1.19
   D-erythro-imidazol-glycerol-phosphate → H2O + imidazole acetol-phosphate  (cytosol)

9. 4-imidazolone-5-propanoate amidohydrolase (rxn01642), EC 3.5.2.7
   H2O + 4-Imidazolone-5-propanoate → N-Formimino-L-glutamate  (cytosol)

10. 4,5-Dihydro-4-oxo-5-imidazolepropanoate hydro-lyase (rxn02085), EC 4.2.1.49
   4-Imidazolone-5-propanoate → H2O + Urocanate  (cytosol)

11. L-Histidine ammonia-lyase (rxn00867), EC 4.3.1.3
   L-Histidine ⇌ NH3 + Urocanate  (cytosol)

12. L-Histidinol-phosphate phosphohydrolase (rxn02160), EC 3.1.3.15
   H2O + L-histidinol-phosphate → Phosphate + H+ + L-Histidinol  (cytosol)

13. Imidazole acetaldehyde:NAD+ oxidoreductase (rxn02853), EC 1.2.1.3
   H2O + NAD + Imidazole acetaldehyde → NADH + 2 H+ + 4-Imidazoleacetate  (cytosol)

14. L-Histidine:beta-alanine ligase (AMP-forming) (rxn00864), EC 6.3.2.11
   ATP + beta-Alanine + L-Histidine → PPi + AMP + Carnosine  (cytosol)

15. Nalpha-(beta-alanyl)-L-histidine hydrolase (rxn00865), EC 3.4.13.3, 3.4.13.20
   H2O + Carnosine ⇌ beta-Alanine + L-Histidine  (cytosol)

16. N(pai)-Methyl-L-histidine:beta-alanine ligase (AMP-forming) (rxn02352), EC 3.4.13.20, 6.3.2.11
   ATP + beta-Alanine + 1-Methylhistidine → PPi + AMP + Anserine  (cytosol)

17. beta-Alanyl-N(pai)-methyl-L-histidine hydrolase (rxn02353), EC 3.4.13.5, 3.4.13.20
   H2O + Anserine ⇌ beta-Alanine + 1-Methylhistidine  (cytosol)